Pathway: Biosynthesis of nucleotide sugars - Sulfolobus acidocaldarius DSM 639
KEGG pathway sai01250
Organism: Sulfolobus acidocaldarius DSM 639 (Prokaryotes > Archaea > Thermoproteota > Sulfolobus)
Projected from a reference pathway through KEGG orthologs, so not all of it need apply to this organism.
Class: Pathway map

## UDP-GalNAc biosynthesis, Fru-6P => UDP-GalNAc (module M01002, complete in this genome)
1) D-Fructose 6-phosphate => D-Glucosamine 6-phosphate. L-Glutamine + D-Fructose 6-phosphate <=> L-Glutamate + D-Glucosamine 6-phosphate (R00768, EC 2.6.1.16). Catalysed by glutamine---fructose-6-phosphate transaminase (isomerizing): glmS (Saci_2364).
2) D-Glucosamine 6-phosphate <=> D-Galactosamine 6-phosphate (R12220, EC 5.1.3.42). Catalysed by D-glucosamine-6-phosphate 4-epimerase: Saci_0151.
3) D-Galactosamine 6-phosphate <=> alpha-D-Galactosamine 1-phosphate (R12221, EC 5.4.2.13). Catalysed by phosphogalactosamine/phosphoglucosamine mutase: Saci_0806.
4) alpha-D-Galactosamine 1-phosphate => N-Acetyl-alpha-D-galactosamine 1-phosphate. Acetyl-CoA + alpha-D-Galactosamine 1-phosphate <=> CoA + N-Acetyl-alpha-D-galactosamine 1-phosphate (R12242, EC 2.3.1.276). Catalysed by UDP-N-acetylglucosamine diphosphorylase / glucose-1-phosphate thymidylyltransferase / UDP-N-acetylgalactosamine diphosphorylase / glucosamine-1-phosphate N-acetyltransferase / galactosamine-1-phosphate N-acetyltransferase: Saci_0619.
5) N-Acetyl-alpha-D-galactosamine 1-phosphate => UDP-N-acetyl-D-galactosamine. UTP + N-Acetyl-alpha-D-galactosamine 1-phosphate <=> Diphosphate + UDP-N-acetyl-D-galactosamine (R10183, EC 2.7.7.83). Catalysed by UDP-N-acetylglucosamine diphosphorylase / glucose-1-phosphate thymidylyltransferase / UDP-N-acetylgalactosamine diphosphorylase / glucosamine-1-phosphate N-acetyltransferase / galactosamine-1-phosphate N-acetyltransferase: Saci_0619.

## dTDP-L-Rha biosynthesis, Glc-1P => dTDP-L-Rha (module M00793, complete in this genome)
1) D-Glucose 1-phosphate => dTDP-glucose. dTTP + D-Glucose 1-phosphate <=> Diphosphate + dTDP-glucose (R02328, EC 2.7.7.24). Catalysed by glucose-1-phosphate thymidylyltransferase: Saci_1703, Saci_2366; UDP-N-acetylglucosamine diphosphorylase / glucose-1-phosphate thymidylyltransferase / UDP-N-acetylgalactosamine diphosphorylase / glucosamine-1-phosphate N-acetyltransferase / galactosamine-1-phosphate N-acetyltransferase: Saci_0619.
2) dTDP-glucose => dTDP-4-oxo-6-deoxy-D-glucose. dTDP-glucose <=> dTDP-4-oxo-6-deoxy-D-glucose + H2O (R06513, EC 4.2.1.46). Catalysed by dTDP-glucose 4,6-dehydratase: Saci_1704.
3) dTDP-4-oxo-6-deoxy-D-glucose <=> dTDP-4-dehydro-beta-L-rhamnose (R06514, EC 5.1.3.13). Catalysed by dTDP-4-dehydrorhamnose 3,5-epimerase: Saci_1706.
4) dTDP-4-dehydro-beta-L-rhamnose => dTDP-L-rhamnose. dTDP-L-rhamnose + NADP+ <=> dTDP-4-dehydro-beta-L-rhamnose + NADPH + H+ (R02777, EC 1.1.1.133). Catalysed by dTDP-4-dehydrorhamnose reductase: Saci_1705, Saci_2310.

## UDP-GlcNAc biosynthesis, prokaryotes, Fru-6P => UDP-GlcNAc (module M00909, complete in this genome)
1) D-Fructose 6-phosphate => D-Glucosamine 6-phosphate. Reaction R00768 (glmS), as in step 1 of module M01002.
2) D-Glucosamine 6-phosphate => alpha-D-Glucosamine 1-phosphate. alpha-D-Glucosamine 1-phosphate <=> D-Glucosamine 6-phosphate (R02060, EC 5.4.2.10). Catalysed by phosphogalactosamine/phosphoglucosamine mutase: Saci_0806.
3) alpha-D-Glucosamine 1-phosphate => N-Acetyl-alpha-D-glucosamine 1-phosphate. Acetyl-CoA + alpha-D-Glucosamine 1-phosphate <=> CoA + N-Acetyl-alpha-D-glucosamine 1-phosphate (R05332, EC 2.3.1.157). Catalysed by UDP-N-acetylglucosamine diphosphorylase / glucose-1-phosphate thymidylyltransferase / UDP-N-acetylgalactosamine diphosphorylase / glucosamine-1-phosphate N-acetyltransferase / galactosamine-1-phosphate N-acetyltransferase: Saci_0619.
4) N-Acetyl-alpha-D-glucosamine 1-phosphate => UDP-N-acetyl-alpha-D-glucosamine. UTP + N-Acetyl-alpha-D-glucosamine 1-phosphate <=> Diphosphate + UDP-N-acetyl-alpha-D-glucosamine (R00416, EC 2.7.7.23). Catalysed by UDP-N-acetylglucosamine diphosphorylase / glucose-1-phosphate thymidylyltransferase / UDP-N-acetylgalactosamine diphosphorylase / glucosamine-1-phosphate N-acetyltransferase / galactosamine-1-phosphate N-acetyltransferase: Saci_0619.

## Further reactions
  D-Mannose 1-phosphate => GDP-mannose. GTP + D-Mannose 1-phosphate <=> Diphosphate + GDP-mannose (R00885, EC 2.7.7.13). Catalysed by mannose-1-phosphate guanylyltransferase: mpg1 (Saci_0196).
  UDP-glucose <=> UDP-alpha-D-galactose (R00291, EC 5.1.3.2). Catalysed by UDP-glucose 4-epimerase: Saci_0761.
  UDP-glucose => UDP-6-sulfoquinovose. UDP-glucose + Sulfite <=> UDP-6-sulfoquinovose + H2O (R05775, EC 3.13.1.1). Catalysed by UDP-sulfoquinovose synthase: Saci_0423.

## Modules complete in this genome
  dTDP-L-Rha biosynthesis, Glc-1P => dTDP-L-Rha (M00793)
  UDP-GlcNAc biosynthesis, prokaryotes, Fru-6P => UDP-GlcNAc (M00909)
  UDP-GalNAc biosynthesis, Fru-6P => UDP-GalNAc (M01002)
